Histidine metabolism in Serratia sp FGI94
Subsystem of AGORA2 Serratia sp FGI94, a genome-scale metabolic model of Serratia sp FGI94, version 2.01. It holds 17 reactions and 18 genes.

reaction | equation | compartment | EC | gene rule | PMID
ATP phosphoribosyltransferase | ATP + 5-Phospho-alpha-D-ribose 1-diphosphate -> Diphosphate + 1-(5-Phosphoribosyl)-ATP | cytosol | 2.4.2.17 | Serratia_sp_FGI94__.RAST.CDS.1498 | -
phosphoribosyl-ATP pyrophosphatase | H2O + 1-(5-Phosphoribosyl)-ATP -> H+ + Diphosphate + 1-(5-Phosphoribosyl)-AMP | cytosol | 3.6.1.31 | Serratia_sp_FGI94__.RAST.CDS.1491 and Serratia_sp_FGI94__.RAST.CDS.1491 | -
phosphoribosyl-AMP cyclohydrolase | H2O + 1-(5-Phosphoribosyl)-AMP -> 1-(5-Phosphoribosyl)-5-[(5-phosphoribosylamino)methylideneamino]imidazole-4-carboxamide | cytosol | 3.5.4.19 | Serratia_sp_FGI94__.RAST.CDS.1491 and Serratia_sp_FGI94__.RAST.CDS.1491 | -
1-(5-phosphoribosyl)-5-[(5-phosphoribosylamino)methylideneamino)imidazole-4-carboxamide isomerase | 1-(5-Phosphoribosyl)-5-[(5-phosphoribosylamino)methylideneamino]imidazole-4-carboxamide <-> 5-[(5-phospho-1-deoxyribulos-1-ylamino)methylideneamino]-1-(5-phosphoribosyl)imidazole-4-carboxamide | cytosol | 5.3.1.16 | Serratia_sp_FGI94__.RAST.CDS.1493 | -
Imidazole-glycerol-3-phosphate synthase | L-glutamine + 5-[(5-phospho-1-deoxyribulos-1-ylamino)methylideneamino]-1-(5-phosphoribosyl)imidazole-4-carboxamide -> 5-Amino-1-(5-Phospho-D-ribosyl)imidazole-4-carboxamide + D-erythro-1-(Imidazol-4-yl)glycerol 3-phosphate + L-glutamate + H+ | cytosol | 2.4.2.- | Serratia_sp_FGI94__.RAST.CDS.1492 and Serratia_sp_FGI94__.RAST.CDS.1494 | -
imidazoleglycerol-phosphate dehydratase | D-erythro-1-(Imidazol-4-yl)glycerol 3-phosphate -> H2O + 3-(Imidazol-4-yl)-2-oxopropyl phosphate | cytosol | 4.2.1.19 | Serratia_sp_FGI94__.RAST.CDS.1495 | -
Histidinol-phosphate aminotransferase (EC 2.6.1.9) | 2-Oxoglutarate + L-Histidinol phosphate <-> L-glutamate + 3-(Imidazol-4-yl)-2-oxopropyl phosphate | cytosol | 2.6.1.9 | unknown gene and Serratia_sp_FGI94__.RAST.CDS.1496 | -
Nforglu[c] amidohydrolase | H2O + N-Formyl-L-glutamate <-> Formate + L-glutamate | cytosol | 3.5.1.68 | Serratia_sp_FGI94__.RAST.CDS.1884 | -
histidinol-phosphatase | H2O + L-Histidinol phosphate -> L-Histidinol + phosphate | cytosol | 3.1.3.15 | Serratia_sp_FGI94__.RAST.CDS.1495 | -
L-histidinol:NAD+ oxidoreductase | L-Histidinol + NAD+ <-> H+ + L-Histidinal + NADH | cytosol | - | Serratia_sp_FGI94__.RAST.CDS.1497 | -
L-histidinal:NAD+ oxidoreductase | H2O + L-Histidinal + NAD+ -> 2 H+ + L-histidine + NADH | cytosol | - | Serratia_sp_FGI94__.RAST.CDS.1497 | -
Histidase | L-histidine -> Ammonium + Urocanate | cytosol | 4.3.1.3 | Serratia_sp_FGI94__.RAST.CDS.742 | -
Urocanase | H2O + Urocanate -> 4-Imidazolone-5-propanoate | cytosol | 4.2.1.49 | Serratia_sp_FGI94__.RAST.CDS.743 | -
Imidazolonepropionase | 4-Imidazolone-5-propanoate + H2O -> N-Formimidoyl-L-glutamate + H+ | cytosol | 3.5.2.7 | Serratia_sp_FGI94__.RAST.CDS.1885 | -
N-Formimino-L-glutamate iminohydrolase | N-Formimidoyl-L-glutamate + H2O + H+ <-> N-Formyl-L-glutamate + Ammonium | cytosol | 3.5.3.8 | Serratia_sp_FGI94__.RAST.CDS.1887 | -
Imidazole Acetaldeyde Dehydrogenase | H2O + imidazole-4-acetaldehyde + NAD+ -> 2 H+ + imidazol-4-ylacetate + NADH | cytosol | 1.2.1.3 | Serratia_sp_FGI94__.RAST.CDS.1270 or Serratia_sp_FGI94__.RAST.CDS.3690 or Serratia_sp_FGI94__.RAST.CDS.1774 or Serratia_sp_FGI94__.RAST.CDS.2027 | -
iad[c] amidohydrolase | H2O + Indole-3-acetamide -> indole-3-acetate + Ammonium | cytosol | 3.5.1.4 | Serratia_sp_FGI94__.RAST.CDS.862 | -